Cell Envelope Biosynthesis in Bacillus subtilis subsp. subtilis str. 168
Subsystem of Bacillus subtilis 168 iYO844; starch-helper test configuration (mifne/co-cultivation-metabolic-atlas), a genome-scale metabolic model of Bacillus subtilis subsp. subtilis str. 168. It holds 20 reactions and 20 genes.
The model file names no subsystems; reactions are grouped by the subsystem or pathway that their identifiers have in BiGG, VMH, KEGG or MetaCyc, so a group may be only a fragment of its pathway.

1. D-alanine-D-alanine ligase (reversible), EC 6.3.2.4
   2 D-Alanine + ATP ⇌ ADP + D-Alanyl-D-alanine + H+ + Phosphate  (cytosol)
   Genes: ddlA [BSU04560]

2. UDP-N-acetylmuramoyl-L-alanyl-D-glutamyl-meso-2,6-diaminopimeloyl-D-alanyl-D-alanine synthetase, EC 6.3.2.10
   D-Alanyl-D-alanine + ATP + UDP-N-acetylmuramoyl-L-alanyl-D-gamma-glutamyl-meso-2,6-diaminopimelate → ADP + H+ + Phosphate + UDP-N-acetylmuramoyl-L-alanyl-D-glutamyl-meso-2,6-diaminopimeloyl-D-alanyl-D-alanine  (cytosol)
   Genes: murF [BSU04570]

3. Phospho-N-acetylmuramoyl-pentapeptide-transferase (meso-2,6-diaminopimelate), EC 2.7.8.13
   Undecaprenyl phosphate + UDP-N-acetylmuramoyl-L-alanyl-D-glutamyl-meso-2,6-diaminopimeloyl-D-alanyl-D-alanine → Undecaprenyl-diphospho-N-acetylmuramoyl-L-alanyl-D-glutamyl-meso-2,6-diaminopimeloyl-D-alanyl-D-alanine + UMP  (cytosol)
   Genes: mraY [BSU15190]

4. UDP-N-acetylglucosamine-N-acetylmuramyl-(pentapeptide)pyrophosphoryl-undecaprenol N-acetylglucosamine transferase, EC 2.4.1.227
   UDP-N-acetyl-D-glucosamine + Undecaprenyl-diphospho-N-acetylmuramoyl-L-alanyl-D-glutamyl-meso-2,6-diaminopimeloyl-D-alanyl-D-alanine → H+ + Undecaprenyl-diphospho-N-acetylmuramoyl-(N-acetylglucosamine)-L-ala-D-glu-meso-2,6-diaminopimeloyl-D-ala-D-ala + UDP  (cytosol)
   Genes: murG [BSU15220]

5. Ethanolamine ammonia-lyase, EC 4.3.1.7
   Ethanolamine → Acetaldehyde + Ammonium  (cytosol)

6. Glucosamine-1-phosphate N-acetyltransferase, EC 2.3.1.4, 2.3.1.157
   Acetyl-CoA + D-Glucosamine 1-phosphate ⇌ N-Acetyl-D-glucosamine 1-phosphate + CoA + H+  (cytosol)
   Genes: glmU [BSU00500]

7. UDP-N-acetylglucosamine diphosphorylase, EC 2.7.7.23
   N-Acetyl-D-glucosamine 1-phosphate + H+ + UTP ⇌ Diphosphate + UDP-N-acetyl-D-glucosamine  (cytosol)
   Genes: glmU [BSU00500]

8. UDP-N-acetylglucosamine 2-epimerase, EC 5.1.3.14
   UDP-N-acetyl-D-glucosamine ⇌ UDP-N-acetyl-D-mannosamine  (cytosol)
   Genes: mnaA [BSU35660]

9. UDP-N-acetylglucosamine 1-carboxyvinyltransferase, EC 2.5.1.7
   Phosphoenolpyruvate + UDP-N-acetyl-D-glucosamine → Phosphate + UDP-N-acetyl-3-O-(1-carboxyvinyl)-D-glucosamine  (cytosol)
   Genes: murAA [BSU36760] or murAB [BSU37100]

10. UDP-N-acetylenolpyruvoylglucosamine reductase, EC 1.3.1.98
   H+ + NADPH + UDP-N-acetyl-3-O-(1-carboxyvinyl)-D-glucosamine → NADP+ + UDP-N-acetylmuramate  (cytosol)
   Genes: murB [BSU15230]

11. UDP-N-acetylmuramoyl-L-alanine synthetase, EC 6.3.2.8
   L-Alanine + ATP + UDP-N-acetylmuramate → ADP + H+ + Phosphate + UDP-N-acetylmuramoyl-L-alanine  (cytosol)
   Genes: murC [BSU29790]

12. UDP-N-acetylmuramoyl-L-alanyl-D-glutamate synthetase, EC 6.3.2.9
   ATP + D-Glutamate + UDP-N-acetylmuramoyl-L-alanine → ADP + H+ + Phosphate + UDP-N-acetylmuramoyl-L-alanyl-D-glutamate  (cytosol)
   Genes: murD [BSU15200]

13. UDP-N-acetylmuramoyl-L-alanyl-D-glutamyl-meso-2,6-diaminopimelate synthetase, EC 6.3.2.13
   Meso-2,6-Diaminoheptanedioate + ATP + UDP-N-acetylmuramoyl-L-alanyl-D-glutamate → ADP + H+ + Phosphate + UDP-N-acetylmuramoyl-L-alanyl-D-gamma-glutamyl-meso-2,6-diaminopimelate  (cytosol)
   Genes: murE [BSU15180]

14. UTP-glucose-1-phosphate uridylyltransferase (irreversible), EC 2.7.7.9, 2.7.7.64
   D-Glucose 1-phosphate + H+ + UTP ⇌ Diphosphate + UDPglucose  (cytosol)
   Genes: gtaB [BSU35670]

15. UDPglucose 6-dehydrogenase, EC 1.1.1.22
   H2O + 2 NAD+ + UDPglucose ⇌ 3 H+ + 2 NADH + UDP-D-glucuronate  (cytosol)
   Genes: tuaD [BSU35580]

16. Glutamate racemase, EC 5.1.1.3
   D-Glutamate ⇌ L-Glutamate  (cytosol)
   Genes: murI [BSU26810] or rcmE [BSU28390]

17. Glutamine-fructose-6-phosphate transaminase, EC 2.6.1.16
   D-Fructose 6-phosphate + L-Glutamine → D-Glucosamine 6-phosphate + L-Glutamate  (cytosol)
   Genes: glmS [BSU01780]

18. Phosphoglucosamine mutase, EC 5.4.2.10
   D-Glucosamine 1-phosphate ⇌ D-Glucosamine 6-phosphate  (cytosol)
   Genes: glmM [BSU01770]

19. Myo-inositol 1-phosphatase, EC 3.1.3.25
   H2O + 1D-myo-Inositol 1-phosphate → Myo-Inositol + Phosphate  (cytosol)
   Genes: suhB [BSU14670]

20. Undecaprenyl-diphosphatase
   H2O + Undecaprenyl diphosphate → H+ + Phosphate + Undecaprenyl phosphate  (cytosol)
   Genes: uppP [BSU31150]